One subsystem of NT5052 (franciscozorrilla/melanie_screen_GEMs), a genome-scale metabolic model of an organism or community that the file does not name: 5 reactions and 5 genes.
The model file names no subsystems; reactions are grouped by the subsystem or pathway that their identifiers have in BiGG, VMH, KEGG or MetaCyc, so a group may be only a fragment of its pathway.

reaction | equation | compartment | EC | gene rule | PMID
Lacaldehyde reductase (R-propane-1,2-diol forming) | H+ + D-Lactaldehyde + NADH <-> (R)-Propane-1,2-diol + NAD+ | cytosol | 1.1.1.77 | NZ_JADNLF010000017_1_23 | -
Methylglyoxal synthase | Dihydroxyacetone phosphate -> Methylglyoxal + Phosphate | cytosol | 4.2.3.3 | NZ_JADNLF010000007_1_173 (can also be spontaneous) | -
Aldose reductase (methylglyoxal) | H+ + Methylglyoxal + NADPH -> Acetol + NADP+ | cytosol | 1.1.1.- | NZ_JADNLF010000014_1_28 | -
Lactoylglutathione lyase | Reduced glutathione + Methylglyoxal -> (R)-S-Lactoylglutathione | cytosol | 4.4.1.5 | NZ_JADNLF010000012_1_71 | -
Hydroxyacylglutathione hydrolase | H2O + (R)-S-Lactoylglutathione -> Reduced glutathione + H+ + D-Lactate | cytosol | 3.1.2.6 | NZ_JADNLF010000003_1_265 | -

Genes: NZ_JADNLF010000014_1_28, NZ_JADNLF010000003_1_265, NZ_JADNLF010000017_1_23, NZ_JADNLF010000012_1_71, NZ_JADNLF010000007_1_173

Subsystem: Methylglyoxal Metabolism